Cyanoamino acid metabolism in an organism or community that the file does not name
Subsystem of 1496.3131.PATRIC.KEGGprot.bhi (csbl/cdifficile_diet_interactions), a genome-scale metabolic model of an organism or community that the file does not name. It holds 5 reactions and 6 genes.
The model file names no subsystems; reactions are grouped by the subsystem or pathway that their identifiers have in BiGG, VMH, KEGG or MetaCyc, so a group may be only a fragment of its pathway.
Gene identifiers with a prefix, such as hpaz:K756_11830, appear to be sequence matches in KEGG and can belong to other species.

1. (5-Glutamyl)-peptide:amino-acid 5-glutamyltransferase, EC 2.3.2.2
   L-3-Cyanoalanine + L-Glutamate <=> gamma-Glutamyl-beta-cyanoalanine + H2O  (cytosol)
   Genes: hpaz:K756_11830 or cdf:CD630_15340

2. alpha-Aminopropiononitrile aminohydrolase, EC 3.5.5.1
   alpha-Aminopropiononitrile + 2 H2O + H+ <=> D-Alanine + NH3  (cytosol)
   Genes: lrs:PX52LOC_04805 or cdc:CD196_2686

3. gamma-Amino-gamma-cyanobutanoate aminohydrolase, EC 3.5.5.1
   4-Amino-4-cyanobutanoic acid + 2 H2O <=> D-Glutamate + NH3  (cytosol)
   Genes: lrs:PX52LOC_04805 or cdc:CD196_2686

4. (R)-Prunasin beta-D-glucohydrolase, EC 3.2.1.118
   H2O + (R)-Prunasin <=> Mandelonitrile + ALPHA-D-GLUCOSE  (cytosol)
   Genes: noa:BKM31_32915 or now:GBF35_11770

5. amygdalin beta-glucosidase, EC 3.2.1.117
   (R)-Prunasin + ALPHA-D-GLUCOSE <=> (R)-Amygdalin + H2O  (cytosol)
   Genes: noa:BKM31_32915 or now:GBF35_11770

Genes: hpaz:K756_11830, cdf:CD630_15340, lrs:PX52LOC_04805, cdc:CD196_2686, noa:BKM31_32915, now:GBF35_11770